One carbon pool by folate in Serratia fonticola
Subsystem of KBase model GCF_001514455.1, a genome-scale metabolic model of Serratia fonticola. It holds 7 reactions and 6 genes.
The model file names no subsystems; reactions are grouped by the subsystem or pathway that their identifiers have in BiGG, VMH, KEGG or MetaCyc, so a group may be only a fragment of its pathway.

reaction | equation | compartment | EC | gene rule | PMID
rxn00910_c0: 5-methyltetrahydrofolate:NADP+ oxidoreductase | NADP + 5-Methyltetrahydrofolate ⇌ NADPH + H+ + 5-10-Methylenetetrahydrofolate | cytosol | 1.5.1.20 | AV650_RS03985 | -
rxn00907_c0: 5,10-methylenetetrahydrofolate:NADP+ oxidoreductase | NADP + 5-10-Methylenetetrahydrofolate ⇌ NADPH + 5-10-Methenyltetrahydrofolate | cytosol | 1.5.1.5 | AV650_RS10310 | -
rxn01211_c0: 5,10-Methenyltetrahydrofolate 5-hydrolase(decyclizing) | H2O + 5-10-Methenyltetrahydrofolate ⇌ H+ + 10-Formyltetrahydrofolate | cytosol | 3.5.4.9 | AV650_RS10310 | -
rxn04954_c0: 5-methyltetrahydrofolate:NAD+ oxidoreductase | NAD + 5-Methyltetrahydrofolate ⇌ NADH + H+ + 5-10-Methylenetetrahydrofolate | cytosol | 1.5.1.20 | AV650_RS03985 | -
rxn01653_c0: 5-Formyltetrahydrofolate cyclo-ligase (ADP-forming) | ATP + 5-Formyltetrahydrofolate → ADP + Phosphate + 5-10-Methenyltetrahydrofolate | cytosol | 6.3.3.2 | AV650_RS25105 | -
rxn00686_c0: 5,6,7,8-Tetrahydrofolate:NADP+ oxidoreductase | NADP + Tetrahydrofolate ⇌ NADPH + H+ + Dihydrofolate | cytosol | 1.5.1.3 | AV650_RS17425 or (AV650_RS16840 and AV650_RS07415) | -
rxn01602_c0: Dihydrofolate:NADP+ oxidoreductase | NADP + Dihydrofolate ⇌ NADPH + H+ + Folate | cytosol | 1.5.1.3 | AV650_RS17425 or (AV650_RS16840 and AV650_RS07415) | -

Genes: AV650_RS03985, AV650_RS10310, AV650_RS25105, AV650_RS17425, AV650_RS16840, AV650_RS07415